KBase model GCF_000300005.1: Histidine metabolism
Organism: Alloalcanivorax dieselolei B5
11 reactions and 17 genes.
The model file names no subsystems; reactions are grouped by the subsystem or pathway that their identifiers have in BiGG, VMH, KEGG or MetaCyc, so a group may be only a fragment of its pathway.

1. 5-Amino-2-oxopentanoate:2-oxoglutarate aminotransferase, EC 2.6.1.9
   2-Oxoglutarate + L-histidinol-phosphate <-> L-Glutamate + imidazole acetol-phosphate  (cytosol)
   Genes: B5T_RS14705 and B5T_RS17605

2. 1-(5-phospho-D-ribosyl)-ATP:diphosphate phospho-alpha-D-ribosyl-transferase, EC 2.4.2.17
   ATP + PRPP -> PPi + H+ + Phosphoribosyl-ATP  (cytosol)
   Genes: B5T_RS17615 or B5T_RS03820

3. Phosphoribosyl-ATP pyrophosphohydrolase, EC 3.6.1.31
   H2O + Phosphoribosyl-ATP -> PPi + 2 H+ + Phosphoribosyl-AMP  (cytosol)
   Genes: B5T_RS04410 and B5T_RS03105

4. 1-(5-phospho-D-ribosyl)-AMP 1,6-hydrolase, EC 3.5.4.19
   H2O + Phosphoribosyl-AMP <-> phosphoribosylformiminoaicar-phosphate  (cytosol)
   Genes: B5T_RS04410 and B5T_RS03105

5. N-(5'-Phospho-D-ribosylformimino)-5-amino-1- (5''-phospho-D-ribosyl)-4-imidazolecarboxamide ketol-isomerase, EC 5.3.1.16
   H+ + phosphoribosylformiminoaicar-phosphate <-> phosphoribulosylformimino-AICAR-phosphate  (cytosol)
   Genes: B5T_RS02905

6. Imidazole-glycerol-3-phosphate synthase, EC 2.4.2.-, 4.1.3.-, 4.3.2.10
   L-Glutamine + phosphoribulosylformimino-AICAR-phosphate -> L-Glutamate + 2 H+ + D-erythro-imidazol-glycerol-phosphate + AICAR  (cytosol)
   Genes: B5T_RS02900 and B5T_RS02910

7. D-erythro-1-(Imidazol-4-yl)glycerol 3-phosphate hydro-lyase, EC 4.2.1.19
   D-erythro-imidazol-glycerol-phosphate -> H2O + imidazole acetol-phosphate  (cytosol)
   Genes: B5T_RS02895

8. L-Histidinol-phosphate phosphohydrolase, EC 3.1.3.15
   H2O + L-histidinol-phosphate -> Phosphate + L-Histidinol  (cytosol)
   Genes: B5T_RS00035

9. L-Histidinol:NAD+ oxidoreductase, EC 1.1.1.23
   NAD + L-Histidinol <-> NADH + H+ + L-Histidinal  (cytosol)
   Genes: B5T_RS17610

10. L-Histidinal:NAD+ oxidoreductase, EC 1.1.1.23
   H2O + NAD + L-Histidinal -> NADH + 2 H+ + L-Histidine  (cytosol)
   Genes: B5T_RS17610

11. Imidazole acetaldehyde:NAD+ oxidoreductase, EC 1.2.1.3
   H2O + NAD + Imidazole acetaldehyde -> NADH + 2 H+ + 4-Imidazoleacetate  (cytosol)
   Genes: B5T_RS00195 and B5T_RS21765 and B5T_RS09405 and B5T_RS08010 and B5T_RS08080

Genes: B5T_RS14705, B5T_RS17605, B5T_RS17615, B5T_RS03820, B5T_RS00035, B5T_RS17610, B5T_RS04410, B5T_RS03105, B5T_RS02905, B5T_RS02900, B5T_RS02910, B5T_RS00195, B5T_RS21765, B5T_RS09405, B5T_RS08010, B5T_RS08080, B5T_RS02895